succinate to plastoquinol oxidase in an organism or community that the file does not name
Subsystem of B22L (wtscott31/megasphaera-mjr8396c-gem), a genome-scale metabolic model of an organism or community that the file does not name. It holds 7 reactions and 1 gene.

1. fumarate reductase (rxn08527_c0), EC 1.3.5.1
   Fumarate + Menaquinol 8 → Succinate + Menaquinone 8  (cytosol)
   Genes: NZ_CP007443_1_614

2. fumarate reductase complex (i.e. FRD, involved in anaerobic respiration, repressed in aerobic respiration) (rxn09272_c0), EC 1.3.5.1
   Succinate + Ubiquinone-8 → Fumarate + Ubiquinol-8  (cytosol)
   Genes: NZ_CP007443_1_614

3. fumarate reductase (rxn08528_c0), EC 1.3.5.1
   Fumarate + 2-Demethylmenaquinol 8 → Succinate + 2-Demethylmenaquinone 8  (cytosol)
   Genes: NZ_CP007443_1_614

4. Succinic dehydrogenase (rxn09417_c0), EC 1.3.5.1
   Succinate + Ubiquinone-6 → Fumarate + Ubiquinol-6  (cytosol)
   Genes: NZ_CP007443_1_614

5. fumarate reductase (rxn10619_c0), EC 1.3.5.1
   Fumarate + Menaquinol6 → Succinate + Menaquinone6  (cytosol)
   Genes: NZ_CP007443_1_614

6. succinate dehydrogenase (menaquinol 7:0 proton) (rxn13706_c0), EC 1.3.5.1
   Fumarate [cytosol] + mql7 [extracellular space] ⇌ Succinate [cytosol] + Menaquinone 7 [extracellular space]
   Genes: NZ_CP007443_1_614

7. succinate dehydrogenase (methylmenaquinol 7: 0proton) (rxn13707_c0), EC 1.3.5.1
   Fumarate [cytosol] + methymenaquinol 7 [extracellular space] → Succinate [cytosol] + methylmenaquinone 7 [extracellular space]
   Genes: NZ_CP007443_1_614